Reactions with no subsystem in an organism or community that the file does not name (part 1 of 2)
Subsystem of filtered-Reactions.tbl (DriesClose/Validation-PaRMMoSaHN), a genome-scale metabolic model of an organism or community that the file does not name. It holds 268 reactions and 106 genes.

reaction | equation | compartment | EC | gene rule | PMID
rxn02005_c0: trehalose transport via PEP:Pyr PTS | Phosphoenolpyruvate [cytosol] + TRHL [extracellular space] → Pyruvate [cytosol] + Trehalose 6-phosphate [cytosol] | several | - | MAHDIM_03945 | -
rxn05469_c0: pyruvate reversible transport via proton symport | H+ [extracellular space] + Pyruvate [extracellular space] ⇌ H+ [cytosol] + Pyruvate [cytosol] | several | - | MAHDIM_02675 | -
rxn08158_c0: L-ascorbate transport via PEP:Pyr PTS (periplasm) | Phosphoenolpyruvate [cytosol] + L-Ascorbate [extracellular space] ⇌ Pyruvate [cytosol] + L-Ascorbate 6-phosphate [cytosol] | several | - | MAHDIM_09160 | -
rxn05146_c0: ATP phosphohydrolase (polar-amino-acid-importing) | H2O [cytosol] + ATP [cytosol] + L-Glutamate [extracellular space] → Phosphate [cytosol] + H+ [cytosol] + ADP [cytosol] + L-Glutamate [cytosol] | several | 3.6.3.21 | MAHDIM_10000 or MAHDIM_10005 or MAHDIM_10190 | -
rxn05297_c0: GLUt2 | L-Glutamate [extracellular space] + H+ [extracellular space] ⇌ H+ [cytosol] + L-Glutamate [cytosol] | several | - | MAHDIM_06360 or MAHDIM_12460 | -
rxn05298_c0: Na+/glutamate symport | L-Glutamate [extracellular space] + Na+ [extracellular space] ⇌ L-Glutamate [cytosol] + Na+ [cytosol] | several | - | MAHDIM_06360 or MAHDIM_12460 | -
bio1: Bacterial Gram-positive biomass reaction | 36.5027 H2O + 0.0051655 TPP + 0.0051655 Riboflavin + 41.3099 ATP + 0.0051655 NAD + 0.302882 L-Glutamate + 0.302882 L-Glutamine + 0.0051655 GSH + 0.0051655 NADP + 0.0051655 CoA + 0.0434227 UTP + 0.0051655 FAD + 0.0051655 Pyridoxal phosphate + 0.131708 L-Methionine + 0.0051655 S-Adenosyl-L-methionine + 0.25153 L-Serine + 0.310489 L-Alanine + 0.065235 GTP + 0.172124 L-Aspartate + 0.475006 Glycine + 0.37563 L-Lysine + 0.172124 L-Asparagine + 0.00729445 Sulfate + 0.224427 L-Arginine + 0.0401912 CTP + 0.063239 L-Tryptophan + 0.204457 L-Phenylalanine + 0.128855 L-Tyrosine + 0.0660919 L-Cysteine + 0.0051655 Tetrahydrofolate + 0.0051655 10-Formyltetrahydrofolate + 0.216819 L-Threonine + 0.403208 L-Leucine + 0.0142772 dATP + 0.0051655 Putrescine + 0.0950963 L-Histidine + 0.357086 L-Valine + 0.0277901 dGTP + 0.0142772 TTP + 0.313818 L-Isoleucine + 0.0277901 dCTP + 0.00189232 Bactoprenyl diphosphate + 0.0051655 Heme + 0.00729445 Mn2+ + 0.00729445 Zn2+ + 0.186864 L-Proline + 0.00729445 Co2+ + 0.0051655 Spermidine + 0.00729445 fe3 + 0.0051655 ACP + 0.00729445 Ca2+ + 0.00729445 Cu2+ + 0.00729445 Fe2+ + 0.00729445 K+ + 0.00729445 Cl- + 0.00729445 Mg + 0.0051655 5-Methyltetrahydrofolate + 0.0051655 Calomide + 0.0051655 Siroheme + 0.00868943 Phosphatidylglycerol dioctadecanoyl + 0.00868943 Stearoylcardiolipin (B. subtilis) + 0.00868943 Diisoheptadecanoylphosphatidylglycerol + 0.00868943 Isoheptadecanoylcardiolipin (B. subtilis) + 0.00868943 Dianteisoheptadecanoylphosphatidylglycerol + 0.00868943 Anteisoheptadecanoylcardiolipin (B. subtilis) + 0.00868943 phosphatidylethanolamine dioctadecanoyl + 0.00868943 Dianteisoheptadecanoylphosphatidylethanolamine + 0.00868943 Diisoheptadecanoylphosphatidylethanolamine + 0.00189232 tcam + 0.00189232 Peptidoglycan polymer (n subunits) + 0.00189232 glycerol teichoic acid (n=45), linked, unsubstituted + 0.00189232 glycerol teichoic acid (n=45), linked, D-ala substituted + 0.00189232 glycerol teichoic acid (n=45), linked, glucose substituted + 0.00189232 Stearoyllipoteichoic acid (n=24), linked, unsubstituted + 0.00189232 Isoheptadecanoyllipoteichoic acid (n=24), linked, unsubstituted + 0.00189232 Anteisoheptadecanoyllipoteichoic acid (n=24), linked, unsubstituted + 0.00189232 Stearoyllipoteichoic acid (n=24), linked, glucose substituted + 0.00189232 Isoheptadecanoyllipoteichoic acid (n=24), linked, glucose substituted + 0.00189232 Anteisoheptadecanoyllipoteichoic acid (n=24), linked, glucose substituted + 0.00189232 Stearoyllipoteichoic acid (n=24), linked, N-acetyl-D-glucosamine + 0.00189232 Isoheptadecanoyllipoteichoic acid (n=24), linked, N-acetyl-D-glucosamine + 0.00189232 Anteisoheptadecanoyllipoteichoic acid (n=24), linked, N-acetyl-D-glucosamine + 0.00189232 Stearoyllipoteichoic acid (n=24), linked, D-alanine substituted + 0.00189232 Isoheptadecanoyllipoteichoic acid (n=24), linked, D-alanine substituted + 0.00189232 Anteisoheptadecanoyllipoteichoic acid (n=24), linked, D-alanine substituted → 0.285899 PPi + 41.2497 Phosphate + 41.257 H+ + 41.257 ADP + 0.0051655 apo-ACP + 0.0051655 Dimethylbenzimidazole + 0.0051655 Cobinamide + 0.00756929 Peptidoglycan polymer (n-1 subunits) + Biomass | cytosol | - | - | -
rxn05147_c0: D-Glucose-ABC transport | H2O [cytosol] + ATP [cytosol] + D-Glucose [extracellular space] → Phosphate [cytosol] + H+ [cytosol] + D-Glucose [cytosol] + ADP [cytosol] | several | 7.5.2.- | MAHDIM_02740 or MAHDIM_09235 | -
rxn05152_c0: ATP phosphohydrolase (polar-amino-acid-importing) | H2O [cytosol] + ATP [cytosol] + L-Aspartate [extracellular space] → Phosphate [cytosol] + H+ [cytosol] + ADP [cytosol] + L-Aspartate [cytosol] | several | 3.6.3.21 | MAHDIM_10005 or MAHDIM_10190 | -
rxn05217_c0: Aspartate-H+ symport | L-Aspartate [extracellular space] + H+ [extracellular space] ⇌ H+ [cytosol] + L-Aspartate [cytosol] | several | - | MAHDIM_00610 or MAHDIM_06360 | -
rxn05159_c0: choline transport via ABC system | H2O [cytosol] + ATP [cytosol] + Choline [extracellular space] → Phosphate [cytosol] + H+ [cytosol] + ADP [cytosol] + Choline [cytosol] | several | - | MAHDIM_02740 or MAHDIM_04960 or MAHDIM_07900 or MAHDIM_07905 | -
rxn05162_c0: D-galactose transport via ABC system | H2O [cytosol] + ATP [cytosol] + Galactose [extracellular space] → Phosphate [cytosol] + H+ [cytosol] + ADP [cytosol] + Galactose [cytosol] | several | - | MAHDIM_02740 or MAHDIM_09235 | -
rxn05566_c0: D-galactose transport in via proton symport | Galactose [extracellular space] + H+ [extracellular space] ⇌ H+ [cytosol] + Galactose [cytosol] | several | - | MAHDIM_08170 or MAHDIM_08180 or MAHDIM_11440 | -
rxn05165_c0: nonpolar-amino-acid-transporting ATPase | H2O [cytosol] + ATP [cytosol] + L-Proline [extracellular space] → Phosphate [cytosol] + H+ [cytosol] + ADP [cytosol] + L-Proline [cytosol] | several | 3.6.3.22 | MAHDIM_04960 or MAHDIM_04965 or MAHDIM_07900 or MAHDIM_07905 or MAHDIM_10000 or MAHDIM_10190 | -
rxn05221_c0: Na+/Proline-L symporter | L-Proline [extracellular space] + Na+ [extracellular space] ⇌ L-Proline [cytosol] + Na+ [cytosol] | several | - | MAHDIM_02430 or MAHDIM_12460 | -
rxn05638_c0: L-proline transport in via proton symport | L-Proline [extracellular space] + H+ [extracellular space] ⇌ H+ [cytosol] + L-Proline [cytosol] | several | - | MAHDIM_02430 or MAHDIM_12460 | -
rxn12451_c0: transport of l-proline [extraorganism-cytosol](secondary symport) | H+ [extracellular space] + L-Proline [periplasm] ⇌ H+ [cytosol] + L-Proline [cytosol] | several | - | MAHDIM_02430 or MAHDIM_12460 | -
rxn05167_c0: D-xylose transport via ABC system | H2O [cytosol] + ATP [cytosol] + Xylose [extracellular space] → Phosphate [cytosol] + H+ [cytosol] + ADP [cytosol] + Xylose [cytosol] | several | - | MAHDIM_02740 or MAHDIM_07565 or MAHDIM_09235 | -
rxn05671_c0: D-xylose transport in via proton symport | Xylose [extracellular space] + H+ [extracellular space] ⇌ H+ [cytosol] + Xylose [cytosol] | several | - | MAHDIM_08170 or MAHDIM_08180 or MAHDIM_08195 | -
rxn05168_c0: nonpolar-amino-acid-transporting ATPase | H2O [cytosol] + ATP [cytosol] + L-Valine [extracellular space] → Phosphate [cytosol] + H+ [cytosol] + ADP [cytosol] + L-Valine [cytosol] | several | 3.6.3.22 | MAHDIM_10000 or MAHDIM_10190 | -
rxn05242_c0: L-valine transport in via sodium symport | L-Valine [extracellular space] + Na+ [extracellular space] ⇌ L-Valine [cytosol] + Na+ [cytosol] | several | - | MAHDIM_00870 or MAHDIM_03840 or MAHDIM_12460 | -
rxn05669_c0: L-valine transport in via proton symport | L-Valine [extracellular space] + H+ [extracellular space] ⇌ H+ [cytosol] + L-Valine [cytosol] | several | - | MAHDIM_00870 or MAHDIM_03840 or MAHDIM_12460 | -
rxn05172_c0: ATP phosphohydrolase (taurine-importing) | H2O [cytosol] + ATP [cytosol] + Taurine [extracellular space] → Phosphate [cytosol] + H+ [cytosol] + ADP [cytosol] + Taurine [cytosol] | several | 3.6.3.36, 3.A.1.17.- | MAHDIM_09580 | -
rxn05177_c0: thiamine transport via ABC system | H2O [cytosol] + ATP [cytosol] + Thiamin [extracellular space] → Phosphate [cytosol] + H+ [cytosol] + ADP [cytosol] + Thiamin [cytosol] | several | 7.6.2.p | MAHDIM_02270 or MAHDIM_06625 | -
rxn09657_c0: Thiamine transporter | Thiamin [extracellular space] + H+ [extracellular space] ⇌ H+ [cytosol] + Thiamin [cytosol] | several | - | MAHDIM_03210 | -
rxn05181_c0: Glycine betaine transport via ABC system | H2O [cytosol] + ATP [cytosol] + BET [extracellular space] → Phosphate [cytosol] + H+ [cytosol] + ADP [cytosol] + BET [cytosol] | several | 3.A.1.12.- | MAHDIM_04960 or MAHDIM_04965 or MAHDIM_07900 or MAHDIM_07905 | -
rxn05195_c0: ATP phosphohydrolase (ferric-ion-transporting) | H2O [cytosol] + ATP [cytosol] + fe3 [extracellular space] → Phosphate [cytosol] + H+ [cytosol] + ADP [cytosol] + fe3 [cytosol] | several | 3.6.3.30, 7.2.2.e | MAHDIM_00035 or MAHDIM_01935 or MAHDIM_02140 or MAHDIM_02285 or MAHDIM_02295 or MAHDIM_02740 or MAHDIM_04320 or MAHDIM_04885 or MAHDIM_06625 or MAHDIM_07500 or MAHDIM_07505 or MAHDIM_07510 | -
rxn05197_c0: Uracil permease | H+ [extracellular space] + Uracil [extracellular space] ⇌ H+ [cytosol] + Uracil [cytosol] | several | 2.A.40.-.- | MAHDIM_09040 | -
rxn12368_c0: transport of uracil [extraorganism-cytosol](secondary symport) | H+ [extracellular space] + Uracil [periplasm] ⇌ H+ [cytosol] + Uracil [cytosol] | several | - | MAHDIM_09040 | -
rxn05198_c0: Transport of cytidine, extracellular | H+ [extracellular space] + Cytidine [extracellular space] ⇌ H+ [cytosol] + Cytidine [cytosol] | several | - | MAHDIM_07565 | -
rxn10857_c0: cytidine transport in via sodium symport | Cytidine [extracellular space] + Na+ [extracellular space] ⇌ Cytidine [cytosol] + Na+ [cytosol] | several | - | MAHDIM_07565 | -
rxn05199_c0: Uridine permease | H+ [extracellular space] + Uridine [extracellular space] ⇌ H+ [cytosol] + Uridine [cytosol] | several | - | MAHDIM_09220 | -
rxn10895_c0: uridine transport in via sodium symport | Uridine [extracellular space] + Na+ [extracellular space] ⇌ Uridine [cytosol] + Na+ [cytosol] | several | - | MAHDIM_09220 | -
rxn12460_c0: transport of uridine [extraorganism-cytosol](secondary symport) | H+ [extracellular space] + Uridine [periplasm] ⇌ H+ [cytosol] + Uridine [cytosol] | several | - | MAHDIM_09220 | -
rxn05202_c0: Xanthine ion-coupled transport | H+ [extracellular space] + XAN [extracellular space] ⇌ H+ [cytosol] + XAN [cytosol] | several | 2.A.40.-.- | MAHDIM_09755 | -
rxn12440_c0: transport of xanthine [extraorganism-cytosol](secondary symport) | H+ [extracellular space] + XAN [periplasm] ⇌ H+ [cytosol] + XAN [cytosol] | several | - | MAHDIM_09755 | -
rxn05204_c0: Guanosine ion-coupled transport | H+ [extracellular space] + Guanosine [extracellular space] ⇌ H+ [cytosol] + Guanosine [cytosol] | several | - | MAHDIM_02310 or MAHDIM_09755 | -
rxn12427_c0: transport of guanosine [extraorganism-cytosol](secondary symport) | H+ [extracellular space] + Guanosine [periplasm] ⇌ H+ [cytosol] + Guanosine [cytosol] | several | - | MAHDIM_02310 or MAHDIM_09755 | -
rxn05207_c0: Na+/malate symporter | L-Malate [extracellular space] + 2 Na+ [extracellular space] ⇌ L-Malate [cytosol] + 2 Na+ [cytosol] | several | - | MAHDIM_05680 | -
rxn05605_c0: Maltose permease MAL31 | 2 H+ [extracellular space] + L-Malate [extracellular space] ⇌ 2 H+ [cytosol] + L-Malate [cytosol] | several | 2.A.56.-.- | MAHDIM_05680 | -
rxn12446_c0: transport of malate [extraorganism-cytosol](secondary symport) TDT family | H+ [extracellular space] + L-Malate [periplasm] ⇌ H+ [cytosol] + L-Malate [cytosol] | several | - | MAHDIM_05680 | -
rxn05210_c0: phosphate Na+ symporter | Phosphate [extracellular space] + 2 Na+ [extracellular space] ⇌ Phosphate [cytosol] + 2 Na+ [cytosol] | several | - | MAHDIM_02310 | -
rxn05211_c0: Transport of citrate, extracellular | 3 H+ [extracellular space] + Citrate [extracellular space] ⇌ 3 H+ [cytosol] + Citrate [cytosol] | several | 2.A.1.6.- | MAHDIM_05680 | -
rxn12371_c0: transport of citrate [extraorganism-cytosol](secondary symport) | H+ [extracellular space] + Citrate [periplasm] ⇌ H+ [cytosol] + Citrate [cytosol] | several | - | MAHDIM_05680 | -
rxn05215_c0: Alanine-Sodium symporter | Na+ [extracellular space] + L-Alanine [extracellular space] ⇌ L-Alanine [cytosol] + Na+ [cytosol] | several | - | MAHDIM_02430 or MAHDIM_07190 or MAHDIM_12460 | -
rxn05496_c0: L-alanine transport in via proton symport | H+ [extracellular space] + L-Alanine [extracellular space] ⇌ H+ [cytosol] + L-Alanine [cytosol] | several | - | MAHDIM_02430 or MAHDIM_07190 or MAHDIM_12460 | -
rxn05223_c0: Biotin ABC transporter | H2O [cytosol] + ATP [cytosol] + BIOT [extracellular space] → Phosphate [cytosol] + H+ [cytosol] + ADP [cytosol] + BIOT [cytosol] | several | - | MAHDIM_02015 or MAHDIM_02020 | -
rxn05224_c0: Riboflavin permease | Riboflavin [extracellular space] ⇌ Riboflavin [cytosol] | several | - | MAHDIM_02530 or MAHDIM_07265 | -
rxn05226_c0: D-glucose transport via PEP:Pyr PTS | Phosphoenolpyruvate [cytosol] + D-Glucose [extracellular space] → Pyruvate [cytosol] + D-glucose-6-phosphate [cytosol] | several | - | MAHDIM_09630 or MAHDIM_09640 | -
rxn05306_c0: PHEt6 | H+ [extracellular space] + L-Phenylalanine [extracellular space] ⇌ H+ [cytosol] + L-Phenylalanine [cytosol] | several | 2.A.3.1.- | MAHDIM_02430 or MAHDIM_10370 or MAHDIM_12460 | -
rxn05307_c0: SERt2 | H+ [extracellular space] + L-Serine [extracellular space] ⇌ H+ [cytosol] + L-Serine [cytosol] | several | 2.A.42.-.- | MAHDIM_02425 or MAHDIM_02430 or MAHDIM_12410 | -
rxn09247_c0: L-serine via sodium symport (periplasm) | Na+ [extracellular space] + L-Serine [extracellular space] ⇌ L-Serine [cytosol] + Na+ [cytosol] | several | - | MAHDIM_02425 or MAHDIM_02430 or MAHDIM_12410 | -
rxn05312_c0: Inorganic phosphate transporter | Phosphate [extracellular space] + 2 H+ [extracellular space] ⇌ Phosphate [cytosol] + 2 H+ [cytosol] | several | 2.A.20.-.- | MAHDIM_02310 | -
rxn05316_c0: INSt2r | H+ [extracellular space] + Inosine [extracellular space] ⇌ H+ [cytosol] + Inosine [cytosol] | several | - | MAHDIM_02310 | -
rxn12445_c0: transport of inosine [extraorganism-cytosol](secondary symport) | H+ [extracellular space] + Inosine [periplasm] ⇌ H+ [cytosol] + Inosine [cytosol] | several | - | MAHDIM_02310 | -
rxn05318_c0: ADNt2r | H+ [extracellular space] + Adenosine [extracellular space] ⇌ H+ [cytosol] + Adenosine [cytosol] | several | - | MAHDIM_02310 | -
rxn12381_c0: transport of adenosine [extraorganism-cytosol](secondary symport) | H+ [extracellular space] + Adenosine [periplasm] ⇌ H+ [cytosol] + Adenosine [cytosol] | several | - | MAHDIM_02310 | -
rxn05466_c0: Ammonia transport via diffusion | NH3 [extracellular space] ⇌ NH3 [cytosol] | several | - | MAHDIM_08675 | -
rxn05485_c0: N-Acetyl-D-glucosamine transport via PEP:Pyr PTS | Phosphoenolpyruvate [cytosol] + N-Acetyl-D-glucosamine [extracellular space] → Pyruvate [cytosol] + N-Acetyl-D-glucosamine 6-phosphate [cytosol] | several | - | MAHDIM_03820 or MAHDIM_09640 | -
rxn05494_c0: D-alanine transport via proton symport | H+ [extracellular space] + D-Alanine [extracellular space] ⇌ H+ [cytosol] + D-Alanine [cytosol] | several | 2.A.3.1.- | MAHDIM_02425 or MAHDIM_02430 or MAHDIM_12460 | -
rxn13660_c0: D-Alanine-Sodium symporter | Na+ [extracellular space] + D-Alanine [extracellular space] ⇌ D-Alanine [cytosol] + Na+ [cytosol] | several | - | MAHDIM_02425 or MAHDIM_02430 or MAHDIM_12460 | -
rxn05507_c0: arsenite transporter via uniport | Arsenite [cytosol] ⇌ Arsenite [extracellular space] | several | - | MAHDIM_08180 | -
rxn05518_c0: cellobiose transport via PEP:Pyr PTS | Phosphoenolpyruvate [cytosol] + CELB [extracellular space] → Pyruvate [cytosol] + cellobiose 6-phoshate [cytosol] | several | - | MAHDIM_01475 or MAHDIM_02710 or MAHDIM_03340 | -
rxn05560_c0: D-fructose transport via PEP:Pyr PTS | Phosphoenolpyruvate [cytosol] + D-Fructose [extracellular space] → Pyruvate [cytosol] + D-fructose-1-phosphate [cytosol] | several | - | MAHDIM_00575 or MAHDIM_00905 or MAHDIM_03945 or MAHDIM_05890 or MAHDIM_09630 or MAHDIM_09640 | -
rxn05564_c0: Proline-specific permease | H+ [extracellular space] + GABA [extracellular space] ⇌ H+ [cytosol] + GABA [cytosol] | several | - | MAHDIM_06360 or MAHDIM_12460 | -
rxn12377_c0: transport of 4-aminobutyrate [extraorganism-cytosol](secondary symport) | H+ [extracellular space] + GABA [periplasm] ⇌ H+ [cytosol] + GABA [cytosol] | several | - | MAHDIM_06360 or MAHDIM_12460 | -
rxn05571_c0: D-gluconate transport via proton symport, reversible | H+ [extracellular space] + GLCN [extracellular space] ⇌ H+ [cytosol] + GLCN [cytosol] | several | - | MAHDIM_08180 or MAHDIM_09630 or MAHDIM_12410 | -
rxn05573_c0: D-glucose transport in via proton symport | D-Glucose [extracellular space] + H+ [extracellular space] → H+ [cytosol] + D-Glucose [cytosol] | several | - | MAHDIM_08170 or MAHDIM_08180 or MAHDIM_12855 | -
rxn05578_c0: glycerol-3-phosphate transport in via proton symport | H+ [extracellular space] + Glycerol-3-phosphate [extracellular space] ⇌ H+ [cytosol] + Glycerol-3-phosphate [cytosol] | several | - | MAHDIM_03140 | -
rxn05582_c0: glycine transport in/out via proton symport | Glycine [extracellular space] + H+ [extracellular space] ⇌ H+ [cytosol] + Glycine [cytosol] | several | 2.A.3.1.- | MAHDIM_02430 or MAHDIM_08180 or MAHDIM_12460 | -
rxn08661_c0: glycine transport in via sodium symport (periplasm) | Glycine [extracellular space] + Na+ [extracellular space] ⇌ Glycine [cytosol] + Na+ [cytosol] | several | - | MAHDIM_02430 or MAHDIM_08180 or MAHDIM_12460 | -
rxn05593_c0: Myo-inositol transporter 1 | H+ [extracellular space] + L-Inositol [extracellular space] ⇌ H+ [cytosol] + L-Inositol [cytosol] | several | - | MAHDIM_08170 or MAHDIM_08180 | -
rxn08752_c0: Na+/myo-inositol symporter (periplasm) | Na+ [extracellular space] + L-Inositol [extracellular space] ⇌ L-Inositol [cytosol] + Na+ [cytosol] | several | - | MAHDIM_08170 or MAHDIM_08180 | -
rxn05595_c0: potassium irreversible transport via proton symporter | H+ [cytosol] + K+ [extracellular space] ⇌ H+ [extracellular space] + K+ [cytosol] | several | 2.A.37.-.- | MAHDIM_02545 or MAHDIM_03610 or MAHDIM_05725 or MAHDIM_09060 or MAHDIM_11155 | -
rxn05610_c0: D-mannose transport via PEP:Pyr PTS | Phosphoenolpyruvate [cytosol] + D-Mannose [extracellular space] → Pyruvate [cytosol] + D-mannose-6-phosphate [cytosol] | several | - | MAHDIM_03945 or MAHDIM_09630 | -
rxn05611_c0: D-mannose transport in via proton symport | H+ [extracellular space] + D-Mannose [extracellular space] ⇌ H+ [cytosol] + D-Mannose [cytosol] | several | - | MAHDIM_08170 or MAHDIM_08180 | -
rxn05617_c0: mannitol transport via PEP:Pyr PTS | Phosphoenolpyruvate [cytosol] + D-Mannitol [extracellular space] → Pyruvate [cytosol] + D-mannitol-1-phosphate [cytosol] | several | - | MAHDIM_00575 or MAHDIM_05890 | -
rxn05618_c0: manganese transport in via proton antiport | 2 H+ [cytosol] + Mn2+ [extracellular space] ⇌ Mn2+ [cytosol] + 2 H+ [extracellular space] | several | 2.A.55.-.- | MAHDIM_00180 or MAHDIM_02185 or MAHDIM_12460 | -
rxn05622_c0: Na(+)-transporting ATPase | H2O [cytosol] + ATP [cytosol] + Na+ [cytosol] → Phosphate [cytosol] + H+ [cytosol] + ADP [cytosol] + Na+ [extracellular space] | several | 3.6.3.7, 7.2.2.1, 7.2.2.3 | MAHDIM_03765 or MAHDIM_07740 or MAHDIM_10025 or MAHDIM_10035 or MAHDIM_12725 | -
rxn05634_c0: propionate transp or t in via proton symp or t | H+ [extracellular space] + Propionate [extracellular space] ⇌ H+ [cytosol] + Propionate [cytosol] | several | 2.A.20.-.- | MAHDIM_03140 or MAHDIM_12410 | -
rxn09171_c0: Na+/Propionate symporter (periplasm) | Na+ [extracellular space] + Propionate [extracellular space] ⇌ Na+ [cytosol] + Propionate [cytosol] | several | - | MAHDIM_03140 or MAHDIM_12410 | -
rxn05645_c0: riboflavin transport in via proton symport | H+ [extracellular space] + Riboflavin [extracellular space] → H+ [cytosol] + Riboflavin [cytosol] | several | - | MAHDIM_02530 or MAHDIM_07265 | -
rxn05646_c0: L-rhamnose transport via proton symport | H+ [extracellular space] + L-Rhamnose [extracellular space] ⇌ H+ [cytosol] + L-Rhamnose [cytosol] | several | - | MAHDIM_02385 | -
rxn05647_c0: salicin transport via PEP:Pyr PTS | Phosphoenolpyruvate [cytosol] + Salicin [extracellular space] → Pyruvate [cytosol] + Salicin-6P [cytosol] | several | - | MAHDIM_03340 or MAHDIM_07935 | -
rxn05648_c0: D-sorbitol transport in via proton symport | H+ [extracellular space] + Sorbitol [extracellular space] ⇌ H+ [cytosol] + Sorbitol [cytosol] | several | - | MAHDIM_08180 | -
rxn05649_c0: D-serine transport via proton symport | H+ [extracellular space] + D-Serine [extracellular space] ⇌ H+ [cytosol] + D-Serine [cytosol] | several | 2.A.3.1.- | MAHDIM_02425 or MAHDIM_02430 or MAHDIM_12460 | -
rxn05651_c0: sulfate transport in via proton symport | 2 H+ [extracellular space] + Sulfate [extracellular space] ⇌ 2 H+ [cytosol] + Sulfate [cytosol] | several | 2.A.53.-.- | MAHDIM_05725 or MAHDIM_08065 or MAHDIM_09220 | -
rxn12811_c0: sulfate transport via sodium symport | 2 Na+ [extracellular space] + Sulfate [extracellular space] ⇌ Sulfate [cytosol] + 2 Na+ [cytosol] | several | - | MAHDIM_05725 or MAHDIM_08065 or MAHDIM_09220 | -
rxn05655_c0: sucrose transport via PEP:Pyr PTS | Phosphoenolpyruvate [cytosol] + Sucrose [extracellular space] → Pyruvate [cytosol] + 6-Phosphosucrose [cytosol] | several | - | MAHDIM_03945 | -
rxn05663_c0: L-tryptophan transport in via proton symport | H+ [extracellular space] + L-Tryptophan [extracellular space] ⇌ H+ [cytosol] + L-Tryptophan [cytosol] | several | 2.A.3.1.- | MAHDIM_02430 or MAHDIM_10370 or MAHDIM_12460 | -
rxn05673_c0: D-galacturonate transport via proton symport, reversible | H+ [extracellular space] + D-Galacturonate [extracellular space] ⇌ H+ [cytosol] + D-Galacturonate [cytosol] | several | 2.A.1.14.- | MAHDIM_08170 | -
rxn05680_c0: Xanthosine transport via proton symport | H+ [extracellular space] + Xanthosine [extracellular space] ⇌ H+ [cytosol] + Xanthosine [cytosol] | several | - | MAHDIM_07565 | -
rxn05683_c0: Butyrate transport via proton symport, reversible | H+ [extracellular space] + Butyrate [extracellular space] ⇌ H+ [cytosol] + Butyrate [cytosol] | several | - | MAHDIM_12410 | -
rxn05685_c0: Adonitol transport in via proton symport | H+ [extracellular space] + Ribitol [extracellular space] ⇌ H+ [cytosol] + Ribitol [cytosol] | several | - | MAHDIM_09640 | -
rxn05691_c0: L-fucose transport via proton symport | H+ [extracellular space] + L-Fucose [extracellular space] ⇌ H+ [cytosol] + L-Fucose [cytosol] | several | - | MAHDIM_02740 | -
rxn08097_c0: L-alanine transport via ABC system (periplasm) | H2O [cytosol] + ATP [cytosol] + L-Alanine [extracellular space] → Phosphate [cytosol] + H+ [cytosol] + ADP [cytosol] + L-Alanine [cytosol] | several | 3.6.3.22 | MAHDIM_02385 or MAHDIM_07905 or MAHDIM_10000 or MAHDIM_10190 or MAHDIM_10460 | -
rxn08233_c0: Chloride/proton antiport | H+ [cytosol] + 2 Cl- [extracellular space] ⇌ H+ [extracellular space] + 2 Cl- [cytosol] | several | - | MAHDIM_00935 or MAHDIM_01820 or MAHDIM_02530 or MAHDIM_05725 or MAHDIM_06295 or MAHDIM_08065 or MAHDIM_09220 | -
rxn08323_c0: deoxyguanosine transport in via proton symport (periplasm) | H+ [extracellular space] + Deoxyguanosine [extracellular space] ⇌ H+ [cytosol] + Deoxyguanosine [cytosol] | several | - | MAHDIM_07565 | -
rxn08350_c0: D-lactate transport via proton symport (periplasm) | H+ [extracellular space] + D-Lactate [extracellular space] ⇌ H+ [cytosol] + D-Lactate [cytosol] | several | - | MAHDIM_05680 or MAHDIM_07110 or MAHDIM_11765 | -
rxn12366_c0: transport of d-lactate [extraorganism-cytosol](secondary symport) | H+ [extracellular space] + D-Lactate [periplasm] ⇌ H+ [cytosol] + D-Lactate [cytosol] | several | - | MAHDIM_05680 or MAHDIM_07110 or MAHDIM_11765 | -
rxn08376_c0: deoxyuridine transport in via proton symport (periplasm) | H+ [extracellular space] + Deoxyuridine [extracellular space] ⇌ H+ [cytosol] + Deoxyuridine [cytosol] | several | - | MAHDIM_09220 | -
rxn12418_c0: transport of deoxyuridine [extraorganism-cytosol](secondary symport) | H+ [extracellular space] + Deoxyuridine [periplasm] ⇌ H+ [cytosol] + Deoxyuridine [cytosol] | several | - | MAHDIM_09220 | -
rxn08535_c0: Fructose transport via PEP:Pyr PTS (f6p generating) (periplasm) | Phosphoenolpyruvate [cytosol] + D-Fructose [extracellular space] → Pyruvate [cytosol] + D-fructose-6-phosphate [cytosol] | several | - | MAHDIM_00575 or MAHDIM_00905 or MAHDIM_03945 or MAHDIM_05890 or MAHDIM_09630 or MAHDIM_09640 | -
rxn08691_c0: hydrogen transport via diffusion (extracellular to periplasm) | H2 [cytosol] ⇌ H2 [extracellular space] | several | - | MAHDIM_02675 | -
rxn08715_c0: Mercury (Hg+2) ABC transporter (periplasm) | H2O [cytosol] + ATP [cytosol] + Hg2+ [cytosol] → Phosphate [cytosol] + H+ [cytosol] + ADP [cytosol] + Hg2+ [extracellular space] | several | - | MAHDIM_00285 | -
rxn08742_c0: L-idonate transport via proton symport, reversible (periplasm) | H+ [extracellular space] + L-Idonate [extracellular space] ⇌ H+ [cytosol] + L-Idonate [cytosol] | several | 3.6.3.- | MAHDIM_12410 | -
rxn08762_c0: K(+)-importing ATPase | H2O [cytosol] + ATP [cytosol] + K+ [extracellular space] → Phosphate [cytosol] + H+ [cytosol] + ADP [cytosol] + K+ [cytosol] | several | 3.6.3.10, 3.6.3.12, 7.2.2.d | MAHDIM_06775 or MAHDIM_07740 or MAHDIM_12725 | -
rxn08877_c0: maltotetraose transport via ABC system (periplasm) | H2O [cytosol] + ATP [cytosol] + Maltotetraose [extracellular space] → Phosphate [cytosol] + H+ [cytosol] + ADP [cytosol] + Maltotetraose [cytosol] | several | 3.6.3.18, 7.5.2.1 | MAHDIM_02740 | -
rxn08924_c0: Mg2+-importing ATPase | H2O [cytosol] + ATP [cytosol] + Mg [extracellular space] → Phosphate [cytosol] + H+ [cytosol] + ADP [cytosol] + Mg [cytosol] | several | 3.6.3.2, 7.2.2.m | MAHDIM_07175 or MAHDIM_07740 | -
rxn09655_c0: trehalose transport in via proton symporter | TRHL [extracellular space] + H+ [extracellular space] ⇌ H+ [cytosol] + TRHL [cytosol] | several | - | MAHDIM_08170 or MAHDIM_08180 | -
rxn09658_c0: sucrose transport in via proton symport | H+ [extracellular space] + Sucrose [extracellular space] ⇌ H+ [cytosol] + Sucrose [cytosol] | several | - | MAHDIM_08180 | -
rxn09673_c0: maltose transport in via proton symport | Maltose [extracellular space] + H+ [extracellular space] ⇌ H+ [cytosol] + Maltose [cytosol] | several | - | MAHDIM_02740 or MAHDIM_08170 or MAHDIM_08180 | -
rxn09681_c0: D-fructose transport in via proton symport | H+ [extracellular space] + D-Fructose [extracellular space] ⇌ H+ [cytosol] + D-Fructose [cytosol] | several | - | MAHDIM_08170 or MAHDIM_08180 | -
rxn09696_c0: S-adenosylmethionine permease SAM3 | H+ [extracellular space] + S-Adenosyl-L-methionine [extracellular space] ⇌ H+ [cytosol] + S-Adenosyl-L-methionine [cytosol] | several | - | MAHDIM_12460 | -
rxn10344_c0: Lead (Pb+2) ABC transporter | H2O [cytosol] + ATP [cytosol] + Pb [cytosol] → Phosphate [cytosol] + H+ [cytosol] + ADP [cytosol] + Pb [extracellular space] | several | - | MAHDIM_00285 or MAHDIM_04885 | -
rxn10558_c0: H+/K+ gastric/non-gastric P-ATPase and ABC ATPase | H2O [cytosol] + ATP [cytosol] + K+ [extracellular space] → Phosphate [cytosol] + ADP [cytosol] + H+ [extracellular space] + K+ [cytosol] | several | - | MAHDIM_06775 or MAHDIM_07740 or MAHDIM_12725 | -
rxn10559_c0: ydroxyphenylacetate transport in via proton symporter | H+ [extracellular space] + 4-Hydroxyphenylacetate [extracellular space] ⇌ H+ [cytosol] + 4-Hydroxyphenylacetate [cytosol] | several | - | MAHDIM_00935 | -
rxn10578_c0: Na+/K+-exchanging ATPase | H2O [cytosol] + ATP [cytosol] + Na+ [cytosol] + K+ [extracellular space] → Phosphate [cytosol] + H+ [cytosol] + ADP [cytosol] + Na+ [extracellular space] + K+ [cytosol] | several | - | MAHDIM_06775 or MAHDIM_07740 or MAHDIM_12725 | -
rxn10820_c0: potassium sodium antiporter | Na+ [extracellular space] + K+ [cytosol] ⇌ Na+ [cytosol] + K+ [extracellular space] | several | - | MAHDIM_02545 or MAHDIM_03610 or MAHDIM_05725 or MAHDIM_09060 or MAHDIM_11155 | -
rxn10822_c0: L-arabinose transport via ABC system | H2O [cytosol] + ATP [cytosol] + D-Arabinose [extracellular space] → Phosphate [cytosol] + H+ [cytosol] + ADP [cytosol] + D-Arabinose [cytosol] | several | - | MAHDIM_02740 or MAHDIM_07565 or MAHDIM_09235 | -
rxn12574_c0: D-Arabinose transport via proton symport | H+ [extracellular space] + D-Arabinose [extracellular space] ⇌ H+ [cytosol] + D-Arabinose [cytosol] | several | - | MAHDIM_03550 or MAHDIM_08170 or MAHDIM_08180 | -
rxn10832_c0: CoA transporter | CoA [extracellular space] ⇌ CoA [cytosol] | several | - | MAHDIM_08520 | -
rxn10862_c0: ATP phosphohydrolase (polar-amino-acid-importing) | H2O [cytosol] + ATP [cytosol] + Glycine [extracellular space] → Phosphate [cytosol] + H+ [cytosol] + ADP [cytosol] + Glycine [cytosol] | several | 3.6.3.21 | MAHDIM_04960 or MAHDIM_04965 or MAHDIM_07900 or MAHDIM_07905 | -
rxn10883_c0: ATP phosphohydrolase (polar-amino-acid-importing) | H2O [cytosol] + ATP [cytosol] + L-Serine [extracellular space] → Phosphate [cytosol] + H+ [cytosol] + ADP [cytosol] + L-Serine [cytosol] | several | 3.6.3.21 | MAHDIM_10000 or MAHDIM_10190 | -
rxn11140_c0: rxn11140 | H2O [cytosol] + ATP [cytosol] + Maltodextrin [extracellular space] → Phosphate [cytosol] + H+ [cytosol] + ADP [cytosol] + Maltodextrin [cytosol] | several | - | MAHDIM_02740 | -